succinate to plastoquinol oxidase in an organism or community that the file does not name
Subsystem of GCA_003697165.2 (dienerlab/2026_strain_course), a genome-scale metabolic model of an organism or community that the file does not name. It holds 7 reactions and 6 genes.

- Fumarate + Menaquinol 8 → Succinate + Menaquinone 8 in the cytosol. fumarate reductase (EC 1.3.5.1), encoded by (CP033092_2_1252 or CP033092_2_3130 or CP033092_2_4034 or CP033092_2_4035) and CP033092_2_4036 and CP033092_2_4037.
- Succinate + Ubiquinone-8 → Fumarate + Ubiquinol-8 in the cytosol. fumarate reductase complex (i.e. FRD, involved in anaerobic respiration, repressed in aerobic respiration) (EC 1.3.5.1), encoded by (CP033092_2_1252 or CP033092_2_3130 or CP033092_2_4034 or CP033092_2_4035) and CP033092_2_4036 and CP033092_2_4037.
- Fumarate + 2-Demethylmenaquinol 8 → Succinate + 2-Demethylmenaquinone 8 in the cytosol. fumarate reductase (EC 1.3.5.1), encoded by (CP033092_2_1252 or CP033092_2_3130 or CP033092_2_4034 or CP033092_2_4035) and CP033092_2_4036 and CP033092_2_4037.
- Succinate + Ubiquinone-6 → Fumarate + Ubiquinol-6 in the cytosol. Succinic dehydrogenase (EC 1.3.5.1), encoded by (CP033092_2_1252 or CP033092_2_3130 or CP033092_2_4034 or CP033092_2_4035) and CP033092_2_4036 and CP033092_2_4037.
- Fumarate + Menaquinol6 → Succinate + Menaquinone6 in the cytosol. fumarate reductase (EC 1.3.5.1), encoded by (CP033092_2_1252 or CP033092_2_3130 or CP033092_2_4034 or CP033092_2_4035) and CP033092_2_4036 and CP033092_2_4037.
- Fumarate [cytosol] + mql7 [extracellular space] ⇌ Succinate [cytosol] + Menaquinone 7 [extracellular space]. succinate dehydrogenase (menaquinol 7:0 proton) (EC 1.3.5.1), encoded by (CP033092_2_1252 or CP033092_2_3130 or CP033092_2_4034 or CP033092_2_4035) and CP033092_2_4036 and CP033092_2_4037.
- Fumarate [cytosol] + methymenaquinol 7 [extracellular space] → Succinate [cytosol] + methylmenaquinone 7 [extracellular space]. succinate dehydrogenase (methylmenaquinol 7: 0proton) (EC 1.3.5.1), encoded by (CP033092_2_1252 or CP033092_2_3130 or CP033092_2_4034 or CP033092_2_4035) and CP033092_2_4036 and CP033092_2_4037.